Lactobacillus kefiranofaciens subsp. kefirgranum DSM 10550 = JCM 8572 (Tjmoutinho/Lactobacillus): Fatty acid elongation
Organism: Lactobacillus kefiranofaciens subsp. kefirgranum DSM 10550 = JCM 8572
6 reactions and 2 genes.
The model file names no subsystems; reactions are grouped by the subsystem or pathway that their identifiers have in BiGG, VMH, KEGG or MetaCyc, so a group may be only a fragment of its pathway.

reaction | equation | compartment | EC | gene rule | PMID
Hexanoyl-CoA:acetyl-CoA C-acyltransferase | Acetyl-CoA + Hexanoyl-CoA <=> CoA + 3-Oxooctanoyl-CoA | cytosol | 2.3.1.16 | 1423828_._3_._peg_._858 or 1423828_._3_._peg_._859 | -
Octanoyl-CoA:acetyl-CoA C-acyltransferase | Acetyl-CoA + Octanoyl-CoA <=> CoA + 3-Oxodecanoyl-CoA | cytosol | 2.3.1.16 | 1423828_._3_._peg_._858 or 1423828_._3_._peg_._859 | -
myristoyl-CoA:acetylCoA C-myristoyltransferase | Acetyl-CoA + Myristoyl-CoA <=> CoA + 3-Oxopalmitoyl-CoA | cytosol | 2.3.1.155, 2.3.1.16 | 1423828_._3_._peg_._858 or 1423828_._3_._peg_._859 | -
Decanoyl-CoA:acetyl-CoA C-acyltransferase | Acetyl-CoA + Decanoyl-CoA <=> CoA + 3-Oxododecanoyl-CoA | cytosol | 2.3.1.16 | 1423828_._3_._peg_._858 or 1423828_._3_._peg_._859 | -
butanoyl-CoA:acetyl-CoA C-butanoyltransferase | Acetyl-CoA + Butyryl-CoA <=> CoA + 3-Oxohexanoyl-CoA | cytosol | 2.3.1.16, 2.3.1.9 | (1423828_._3_._peg_._858 or 1423828_._3_._peg_._859) or (1423828_._3_._peg_._858 or 1423828_._3_._peg_._859) | -
Lauroyl-CoA:acetyl-CoA C-acyltransferase | Acetyl-CoA + Lauroyl-CoA <=> CoA + 3-Oxotetradecanoyl-CoA | cytosol | 2.3.1.16 | 1423828_._3_._peg_._858 or 1423828_._3_._peg_._859 | -

Genes: 1423828_._3_._peg_._858, 1423828_._3_._peg_._859